A KEGG organism pathway
Organism: Enterobacter hormaechei subsp. steigerwaltii (Prokaryotes > Bacteria > Enterobacteria > Enterobacter) (part 6 of 10)
Derived from the reference map by orthology, which does not show that the pathway is active here.

Reaction sequence 87
11) Sedoheptulose 7-phosphate + D-Glyceraldehyde 3-phosphate <=> D-Ribose 5-phosphate + D-Xylulose 5-phosphate. Reaction R01641 (LI62_16905, LI62_16910, LI62_17385, LI62_20080), as in step 6 of reaction sequence 6.
12) D-Ribose 5-phosphate <=> D-Ribulose 5-phosphate. Reaction R01056 (LI62_20035, LI62_02200), as in step 5 of reaction sequence 6.
13) From the product of step 11: D-Xylulose 5-phosphate <=> D-Ribulose 5-phosphate. Reaction R01529 (LI62_22875), as in step 4 of reaction sequence 6.
14) D-Ribulose 5-phosphate <=> D-Ribulose 1,5-bisphosphate. ATP + D-Ribulose 5-phosphate <=> ADP + D-Ribulose 1,5-bisphosphate (R01523, EC 2.7.1.19). Catalysed by phosphoribulokinase: LI62_22800.

Reaction sequence 88 (genes listed for only part of it)
1) Oxaloacetate + Propanoyl-CoA <=> 2-Methylcitrate. Reaction R00931. No gene is listed for this step.
2) 2-Methylcitrate <=> 2-Methyl-trans-aconitate. Reaction R11263. No gene is listed for this step.
3) 2-Methyl-trans-aconitate <=> (Z)-But-2-ene-1,2,3-tricarboxylate. Reaction R11264. No gene is listed for this step.
4) (Z)-But-2-ene-1,2,3-tricarboxylate <=> (2S,3R)-3-Hydroxybutane-1,2,3-tricarboxylate. (2S,3R)-3-Hydroxybutane-1,2,3-tricarboxylate <=> (Z)-But-2-ene-1,2,3-tricarboxylate + H2O (R04425, EC 4.2.1.99). Catalysed by aconitate hydratase 2 / 2-methylisocitrate dehydratase: LI62_04325; aconitate hydratase A / 2-methylisocitrate dehydratase: LI62_14015.
5) (2S,3R)-3-Hydroxybutane-1,2,3-tricarboxylate <=> Succinate. (2S,3R)-3-Hydroxybutane-1,2,3-tricarboxylate <=> Pyruvate + Succinate (R00409, EC 4.1.3.30). Catalysed by isocitrate/methylisocitrate lyase: LI62_01805.
6) Succinate <=> Fumarate. Reaction R02164 (sdhA, sdhB, sdhC, sdhD, LI62_02480, LI62_02475, LI62_02470, LI62_02465), as in step 8 of reaction sequence 3.
7) Fumarate <=> (S)-Malate. Reaction R01082 (LI62_10195, LI62_10515, LI62_15565, fumC), as in step 9 of reaction sequence 3.
8) (S)-Malate <=> Oxaloacetate. Reaction R00342 (LI62_22230), as in step 10 of reaction sequence 3. Alternatively: Reaction R00361 (LI62_16605), as in step 10 of reaction sequence 3.

Reaction sequence 89 (genes listed for only part of it)
1) L-Methionine <=> S-Adenosyl-L-methionine. Reaction R00177 (LI62_20180), as in step 1 of reaction sequence 8.
2) S-Adenosyl-L-methionine <=> S-Adenosyl-L-homocysteine. Reaction R10404. No gene is listed for this step.
3) S-Adenosyl-L-homocysteine <=> S-Ribosyl-L-homocysteine. S-Adenosyl-L-homocysteine + H2O <=> S-Ribosyl-L-homocysteine + Adenine (R00194, EC 3.2.2.9). Catalysed by adenosylhomocysteine nucleosidase: LI62_04545.
4) S-Ribosyl-L-homocysteine <=> L-Homocysteine. S-Ribosyl-L-homocysteine <=> (S)-4,5-Dihydroxypentane-2,3-dione + L-Homocysteine (R01291, EC 4.4.1.21). Catalysed by S-ribosylhomocysteine lyase: LI62_18975.
5) L-Homocysteine <=> L-Cystathionine. Reaction R10305. No gene is listed for this step.
6) L-Cystathionine <=> L-Cysteine. Reaction R01001 (LI62_10170), as in step 2 of reaction sequence 79.

Reaction sequence 90 (genes listed for only part of it)
1) L-Lysine <=> Cadaverine. L-Lysine <=> Cadaverine + CO2 (R00462, EC 4.1.1.18). Catalysed by lysine decarboxylase: LI62_04670.
2) Cadaverine <=> 5-Aminopentanal. Cadaverine + 2-Oxoglutarate <=> 5-Aminopentanal + L-Glutamate (R12214, EC 2.6.1.82). Catalysed by putrescine aminotransferase: LI62_21450.
3) 5-Aminopentanal <=> 5-Aminopentanoate. 5-Aminopentanal + NAD+ + H2O <=> 5-Aminopentanoate + NADH + H+ (R12215, EC 1.2.1.19). Catalysed by aminobutyraldehyde dehydrogenase: LI62_13565.
4) 5-Aminopentanoate <=> 5-Oxopentanoate. Reaction R02274. No gene is listed for this step.
5) 5-Oxopentanoate <=> Glutarate. 5-Oxopentanoate + NAD+ + H2O <=> Glutarate + NADH + H+ (R02401, EC 1.2.1.20). Catalysed by succinate-semialdehyde dehydrogenase / glutarate-semialdehyde dehydrogenase: LI62_03450, gabD (LI62_22250).
6) Glutarate + 2-Oxoglutarate <=> (S)-2-Hydroxyglutarate + Succinate. Reaction R12216. No gene is listed for this step.
7) (S)-2-Hydroxyglutarate <=> 2-Oxoglutarate. Reaction R12217. No gene is listed for this step.

Reaction sequence 91 (genes listed for only part of it)
1) AMP <=> IMP. Reaction R00181. No gene is listed for this step.
2) IMP <=> Inosine. IMP + H2O <=> Inosine + Orthophosphate (R01126, EC 3.1.3.5, 3.1.3.-). Catalysed by 5'-nucleotidase: LI62_06985; 5'/3'-nucleotidase: surE (LI62_19285); 5'-nucleotidase / UDP-sugar diphosphatase: ushA (LI62_05700); GMP/IMP 5'-nucleotidase: LI62_22950.
3) From the substrate of step 1: AMP <=> Adenosine. AMP + H2O <=> Adenosine + Orthophosphate (R00183, EC 3.1.3.5). Catalysed by 5'-nucleotidase: LI62_06985; 5'/3'-nucleotidase: surE; 5'-nucleotidase / UDP-sugar diphosphatase: ushA.
4) Adenosine <=> Inosine. Adenosine + H2O <=> Inosine + Ammonia (R01560, EC 3.5.4.4). Catalysed by adenosine deaminase: LI62_10485; purine-nucleoside/S-methyl-5'-thioadenosine phosphorylase / adenosine deaminase: LI62_18325.
5) Inosine <=> Hypoxanthine. Inosine + Orthophosphate <=> Hypoxanthine + alpha-D-Ribose 1-phosphate (R01863, EC 2.4.2.1). Catalysed by purine-nucleoside phosphorylase: deoD (LI62_03710); purine-nucleoside/S-methyl-5'-thioadenosine phosphorylase / adenosine deaminase: LI62_18325; purine/pyrimidine-nucleoside phosphorylase: LI62_05135.
6) Hypoxanthine <=> Xanthine. Reaction R01768 or R01769. No gene is listed for this step.
7) Xanthine <=> Urate. Reaction R02103 or R02107. No gene is listed for this step.

Reaction sequence 92 (genes listed for only part of it)
1) L-Glutamate <=> 4-Aminobutanoate. Reaction R00261. No gene is listed for this step.
2) 4-Aminobutanoate <=> Succinate semialdehyde. 4-Aminobutanoate + 2-Oxoglutarate <=> Succinate semialdehyde + L-Glutamate (R01648, EC 2.6.1.19). Catalysed by 4-aminobutyrate aminotransferase: LI62_23220.
3) Succinate semialdehyde <=> Succinate. Succinate semialdehyde + NAD+ + H2O <=> Succinate + NADH + H+ (R00713, EC 1.2.1.16, 1.2.1.24). Catalysed by succinate-semialdehyde dehydrogenase / glutarate-semialdehyde dehydrogenase: LI62_03450, gabD; succinate-semialdehyde dehydrogenase: LI62_11525. Alternatively: Succinate semialdehyde + NADP+ + H2O <=> Succinate + NADPH + H+ (R00714, EC 1.2.1.16, 1.2.1.79). Catalysed by succinate-semialdehyde dehydrogenase / glutarate-semialdehyde dehydrogenase: LI62_03450, gabD; succinate-semialdehyde dehydrogenase: LI62_11525.

Reaction sequence 93 (genes listed for only part of it)
1) Tetrahydrofolate <=> 5,10-Methylenetetrahydrofolate. 5,10-Methylenetetrahydrofolate + Glycine + H2O <=> Tetrahydrofolate + L-Serine (R00945, EC 2.1.2.1). Catalysed by glycine hydroxymethyltransferase: LI62_18105.
2) 5,10-Methylenetetrahydrofolate <=> 5,10-Methenyltetrahydrofolate. 5,10-Methylenetetrahydrofolate + NADP+ <=> 5,10-Methenyltetrahydrofolate + NADPH (R01220, EC 1.5.1.5). Catalysed by methylenetetrahydrofolate dehydrogenase (NADP+) / methenyltetrahydrofolate cyclohydrolase: LI62_05830.
3) 5,10-Methenyltetrahydrofolate <=> 10-Formyltetrahydrofolate. 5,10-Methenyltetrahydrofolate + H2O <=> 10-Formyltetrahydrofolate + H+ (R01655, EC 3.5.4.9). Catalysed by methylenetetrahydrofolate dehydrogenase (NADP+) / methenyltetrahydrofolate cyclohydrolase: LI62_05830.
4) 10-Formyltetrahydrofolate <=> Tetrahydrofolate. Reaction R00943. No gene is listed for this step.

Reaction sequence 94 (genes listed for only part of it)
1) Pyruvate <=> (R)-2-Methylmalate. Reaction R07399. No gene is listed for this step.
2) (R)-2-Methylmalate <=> 2-Methylmaleate. (R)-2-Methylmalate <=> 2-Methylmaleate + H2O (R03896, EC 4.2.1.35). Catalysed by 3-isopropylmalate/(R)-2-methylmalate dehydratase large subunit: LI62_04095; 3-isopropylmalate/(R)-2-methylmalate dehydratase small subunit: leuD.
3) 2-Methylmaleate <=> D-erythro-3-Methylmalate. 2-Methylmaleate + H2O <=> D-erythro-3-Methylmalate (R03898, EC 4.2.1.35). Catalysed by 3-isopropylmalate/(R)-2-methylmalate dehydratase large subunit: LI62_04095; 3-isopropylmalate/(R)-2-methylmalate dehydratase small subunit: leuD.
4) D-erythro-3-Methylmalate <=> 2-Oxobutanoate. 2-Oxobutanoate + CO2 + NADH + H+ <=> D-erythro-3-Methylmalate + NAD+ (R00994, EC 1.1.1.85). Catalysed by 3-isopropylmalate dehydrogenase: LI62_04100.

Reaction sequence 95 (genes listed for only part of it)
1) L-Lysine <=> N6-Hydroxy-L-lysine. Reaction R00448. No gene is listed for this step.
2) N6-Hydroxy-L-lysine <=> N6-Acetyl-N6-hydroxy-L-lysine. Acetyl-CoA + N6-Hydroxy-L-lysine <=> CoA + N6-Acetyl-N6-hydroxy-L-lysine (R03168, EC 2.3.1.102). Catalysed by acetyl CoA:N6-hydroxylysine acetyl transferase: LI62_15610.
3) N6-Acetyl-N6-hydroxy-L-lysine + Citrate <=> N2-Citryl-N6-acetyl-N6-hydroxy-L-lysine. Citrate + N6-Acetyl-N6-hydroxy-L-lysine + ATP <=> N2-Citryl-N6-acetyl-N6-hydroxy-L-lysine + AMP + Diphosphate (R10090, EC 6.3.2.38). Catalysed by N2-citryl-N6-acetyl-N6-hydroxylysine synthase: LI62_15605.
4) N2-Citryl-N6-acetyl-N6-hydroxy-L-lysine <=> Aerobactin. N2-Citryl-N6-acetyl-N6-hydroxy-L-lysine + N6-Acetyl-N6-hydroxy-L-lysine + ATP <=> Aerobactin + AMP + Diphosphate (R10091, EC 6.3.2.39). Catalysed by aerobactin synthase: LI62_15615.

Reaction sequence 96 (genes listed for only part of it)
1) GMP <=> Guanosine. GMP + H2O <=> Guanosine + Orthophosphate (R01227, EC 3.1.3.5, 3.1.3.-). Catalysed by 5'-nucleotidase: LI62_06985; 5'/3'-nucleotidase: surE; 5'-nucleotidase / UDP-sugar diphosphatase: ushA; GMP/IMP 5'-nucleotidase: LI62_22950.
2) Guanosine <=> Guanine. Guanosine + Orthophosphate <=> Guanine + alpha-D-Ribose 1-phosphate (R02147, EC 2.4.2.1). Catalysed by purine-nucleoside phosphorylase: deoD; purine-nucleoside/S-methyl-5'-thioadenosine phosphorylase / adenosine deaminase: LI62_18325; purine/pyrimidine-nucleoside phosphorylase: LI62_05135.
3) Guanine <=> Xanthine. Reaction R01676. No gene is listed for this step.
4) Xanthine <=> Urate. Reaction R02103 or R02107. No gene is listed for this step.

Reaction sequence 97 (genes listed for only part of it)
1) Sedoheptulose 7-phosphate <=> D-glycero-alpha-D-manno-Heptose 7-phosphate (R09769, EC 5.3.1.28). Catalysed by D-sedoheptulose 7-phosphate isomerase: gmhA.
2) D-glycero-alpha-D-manno-Heptose 7-phosphate <=> D-glycero-alpha-D-manno-Heptose 1,7-bisphosphate. Reaction R09770. No gene is listed for this step.
3) D-glycero-alpha-D-manno-Heptose 1,7-bisphosphate <=> D-glycero-alpha-D-manno-Heptose 1-phosphate. D-glycero-alpha-D-manno-Heptose 1,7-bisphosphate + H2O <=> D-glycero-alpha-D-manno-Heptose 1-phosphate + Orthophosphate (R09771, EC 3.1.3.83). Catalysed by D-glycero-D-manno-heptose 1,7-bisphosphate phosphatase: LI62_04740.
4) D-glycero-alpha-D-manno-Heptose 1-phosphate <=> GDP-D-glycero-alpha-D-manno-heptose. Reaction R09772. No gene is listed for this step.

Further reactions
  3-Hydroxypropionyl-CoA <=> Propenoyl-CoA. 3-Hydroxypropionyl-CoA <=> Propenoyl-CoA + H2O (R03045, EC 4.2.1.17). Catalysed by enoyl-CoA hydratase: LI62_11065; 3-hydroxyacyl-CoA dehydrogenase / enoyl-CoA hydratase / 3-hydroxybutyryl-CoA epimerase: fadJ; 3-hydroxyacyl-CoA dehydrogenase / enoyl-CoA hydratase / 3-hydroxybutyryl-CoA epimerase / enoyl-CoA isomerase: fadB.
  2-Hydroxymuconate <=> gamma-Oxalocrotonate (R03966, EC 5.3.2.6). Catalysed by 4-oxalocrotonate tautomerase: LI62_13410.
  Acetaldehyde <=> Acetyl-CoA. Acetaldehyde + CoA + NAD+ <=> Acetyl-CoA + NADH + H+ (R00228, EC 1.2.1.10). Catalysed by acetaldehyde dehydrogenase / alcohol dehydrogenase: LI62_14210.
  2-Hydroxy-5-methyl-cis,cis-muconate <=> 2-Oxo-5-methyl-cis-muconate (R05389, EC 5.3.2.6). Catalysed by 4-oxalocrotonate tautomerase: LI62_13410.
  3-Oxo-OPC8-CoA <=> OPC6-CoA. OPC6-CoA + Acetyl-CoA <=> CoA + 3-Oxo-OPC8-CoA (R07891, EC 2.3.1.16). Catalysed by acetyl-CoA acyltransferase: fadI, fadA.
  3-Oxo-OPC6-CoA <=> OPC4-CoA. OPC4-CoA + Acetyl-CoA <=> CoA + 3-Oxo-OPC6-CoA (R07895, EC 2.3.1.16). Catalysed by acetyl-CoA acyltransferase: fadI, fadA.
  3-Oxo-OPC4-CoA <=> (+)-7-Isojasmonic acid CoA. (+)-7-Isojasmonic acid CoA + Acetyl-CoA <=> CoA + 3-Oxo-OPC4-CoA (R07899, EC 2.3.1.16). Catalysed by acetyl-CoA acyltransferase: fadI, fadA.
  2-Oxoglutarate <=> L-Glutamate. L-Glutamate + NADP+ + H2O <=> 2-Oxoglutarate + Ammonia + NADPH + H+ (R00248, EC 1.4.1.13, 1.4.1.4). Catalysed by glutamate dehydrogenase (NADP+): LI62_09720; glutamate synthase (NADPH) large chain: gltB (LI62_22145); glutamate synthase (NADPH) small chain: LI62_22150.
  trans-Anhydromevalonate 5-phosphate <=> Isopentenyl phosphate. trans-Anhydromevalonate 5-phosphate <=> Isopentenyl phosphate + CO2 (R12895, EC 4.1.1.126). Catalysed by flavin prenyltransferase: LI62_16995, LI62_19245.
  L-Lysine <=> D-Lysine (R00460, EC 5.1.1.10). Catalysed by amino-acid racemase: LI62_19685.
  L-2-Aminoadipate <=> 2-Oxoadipate. L-2-Aminoadipate + 2-Oxoglutarate <=> 2-Oxoadipate + L-Glutamate (R01939, EC 2.6.1.39). Catalysed by 2-aminoadipate transaminase: LI62_18830.
  2-Oxoadipate <=> (R)-2-Hydroxyglutarate. 2-Oxoadipate + Oxygen <=> (R)-2-Hydroxyglutarate + CO2 (R13011, EC 1.13.11.93). Catalysed by 2-oxoadipate dioxygenase/decarboxylase: LI62_11335.
  (R)-2-Hydroxyglutarate <=> 2-Oxoglutarate (R13036, EC 1.1.-.-). Catalysed by (R)-2-hydroxyglutarate dehydrogenase: LI62_10040.
  Hydrogenobyrinate a,c diamide <=> Cob(II)yrinate a,c diamide. Hydrogenobyrinate a,c diamide + Cobalt ion + ATP + H2O <=> Cob(II)yrinate a,c diamide + Orthophosphate + ADP + H+ (R05227, EC 6.6.1.2). Catalysed by cobaltochelatase CobS: LI62_012230.
  Hydroxypyruvate <=> D-Glycerate. D-Glycerate + NAD+ <=> Hydroxypyruvate + NADH + H+ (R01388, EC 1.1.1.81). Catalysed by glyoxylate/hydroxypyruvate/2-ketogluconate reductase: LI62_01525; glyoxylate/hydroxypyruvate reductase: ghrA (LI62_08765).
  D-Glycerate <=> 2-Phospho-D-glycerate. D-Glycerate + ATP <=> 2-Phospho-D-glycerate + ADP (R08572, EC 2.7.1.165). Catalysed by glycerate 2-kinase: LI62_19425, LI62_21685.
  2-Phosphoglycolate <=> Glycolate. 2-Phosphoglycolate + H2O <=> Glycolate + Orthophosphate (R01334, EC 3.1.3.18). Catalysed by phosphoglycolate phosphatase: LI62_22870.
  Glyoxylate + L-Glutamate <=> 2-Oxoglutarate + Glycine. Glycine + 2-Oxoglutarate <=> Glyoxylate + L-Glutamate (R00372, EC 2.6.1.-). Catalysed by 2-aminoadipate transaminase: LI62_18830.
  Glyoxylate <=> Glycine. L-Alanine + Glyoxylate <=> Pyruvate + Glycine (R00369, EC 2.6.1.-). Catalysed by 2-aminoadipate transaminase: LI62_18830.
  Hydroxypyruvate <=> D-Glycerate. D-Glycerate + NADP+ <=> Hydroxypyruvate + NADPH + H+ (R01392, EC 1.1.1.79, 1.1.1.81). Catalysed by glyoxylate/hydroxypyruvate/2-ketogluconate reductase: LI62_01525; glyoxylate/hydroxypyruvate reductase: ghrA.
  Uridine <=> alpha-D-Ribose 1-phosphate. Uridine + Orthophosphate <=> Uracil + alpha-D-Ribose 1-phosphate (R01876, EC 2.4.2.2, 2.4.2.3). Catalysed by uridine phosphorylase: LI62_01440; purine/pyrimidine-nucleoside phosphorylase: LI62_05135.
  D-Ribulose 1-phosphate <=> Glycerone phosphate. D-Ribulose 1-phosphate <=> Glycerone phosphate + Glycolaldehyde (R12696, EC 4.1.2.17). Catalysed by L-fuculose-phosphate aldolase: LI62_05340.
  D-Xylulose <=> D-Xylulose 5-phosphate. ATP + D-Xylulose <=> ADP + D-Xylulose 5-phosphate (R01639, EC 2.7.1.17). Catalysed by xylulokinase: LI62_16105, LI62_23850.
  Cob(II)yrinate a,c diamide <=> Adenosyl cobyrinate a,c diamide. 2 ATP + 2 Cob(II)yrinate a,c diamide + [Reduced NADPH---hemoprotein reductase] <=> 2 Triphosphate + 2 Adenosyl cobyrinate a,c diamide + [Oxidized NADPH---hemoprotein reductase] (R12184, EC 2.5.1.17). Catalysed by cob(I)alamin adenosyltransferase: LI62_14060.
  trans-Cinnamate <=> cis-3-(3-Carboxyethenyl)-3,5-cyclohexadiene-1,2-diol. trans-Cinnamate + Oxygen + NADH + H+ <=> cis-3-(3-Carboxyethenyl)-3,5-cyclohexadiene-1,2-diol + NAD+ (R06783, EC 1.14.12.19). Catalysed by 3-phenylpropionate/trans-cinnamate dioxygenase ferredoxin reductase component: LI62_20130.
  3,4-Dihydroxy-L-phenylalanine <=> 4,5-seco-Dopa. 3,4-Dihydroxy-L-phenylalanine + Oxygen <=> 4,5-seco-Dopa (R08836, EC 1.13.11.-). Catalysed by 4,5-DOPA dioxygenase extradiol: LI62_21270.
  Coproporphyrin III <=> Fe-coproporphyrin III. Fe-coproporphyrin III + 2 H+ <=> Coproporphyrin III + Fe2+ (R11329, EC 4.99.1.9). Catalysed by protoporphyrin/coproporphyrin ferrochelatase: LI62_05680.
  L-Leucine <=> 4-Methyl-2-oxopentanoate. L-Leucine + 2-Oxoglutarate <=> 4-Methyl-2-oxopentanoate + L-Glutamate (R01090, EC 2.6.1.42). Catalysed by branched-chain amino acid aminotransferase: LI62_24075.
  Oxaloacetate <=> L-Aspartate. L-Aspartate + 2-Oxoglutarate <=> Oxaloacetate + L-Glutamate (R00355, EC 2.6.1.1). Catalysed by aspartate aminotransferase: LI62_08355.
  Pyruvate <=> L-Alanine. L-Alanine + 2-Oxoglutarate <=> Pyruvate + L-Glutamate (R00258, EC 2.6.1.2). Catalysed by alanine-synthesizing transaminase: LI62_16865.
  N-Acetyl-L-citrulline <=> L-Citrulline. N-Acetyl-L-citrulline + H2O <=> Acetate + L-Citrulline (R09107, EC 3.5.1.16). Catalysed by acetylornithine deacetylase: LI62_24190.
  Indoleglycerol phosphate <=> Indole. Indoleglycerol phosphate <=> Indole + D-Glyceraldehyde 3-phosphate (R02340, EC 4.2.1.20). Catalysed by tryptophan synthase alpha chain: LI62_14100; tryptophan synthase beta chain: LI62_14095.
  Acetate <=> Acetyl-CoA. ATP + Acetate + CoA <=> AMP + Diphosphate + Acetyl-CoA (R00235, EC 6.2.1.1). Catalysed by acetyl-CoA synthetase: LI62_02090.
  CO2 <=> Formate. CO2 + Hydrogen <=> Formate (R12754, EC 1.17.98.5). Catalysed by formate dehydrogenase (hydrogenase) / hydrogen-dependent carbon dioxide reductase: LI62_02120, LI62_02125, LI62_10095.
  5,10-Methylenetetrahydrofolate <=> 5-Methyltetrahydrofolate. 5-Methyltetrahydrofolate + NAD+ <=> 5,10-Methylenetetrahydrofolate + NADH + H+ (R07168, EC 1.5.1.54). Catalysed by methylenetetrahydrofolate reductase (NADH): metF (LI62_24215).
  Thiamin monophosphate <=> Thiamine. Thiamin monophosphate + H2O <=> Thiamine + Orthophosphate (R02135, EC 3.1.3.100). Catalysed by ribosome biogenesis GTPase / thiamine phosphate phosphatase: LI62_02505.
  5-Hydroxyisourate <=> 5-Hydroxy-2-oxo-4-ureido-2,5-dihydro-1H-imidazole-5-carboxylate. 5-Hydroxyisourate + H2O <=> 5-Hydroxy-2-oxo-4-ureido-2,5-dihydro-1H-imidazole-5-carboxylate (R06601, EC 3.5.2.17). Catalysed by 5-hydroxyisourate hydrolase: LI62_00700.
  L-Threonine <=> 2-Oxobutanoate. L-Threonine <=> 2-Oxobutanoate + Ammonia (R00996, EC 4.3.1.19). Catalysed by threonine dehydratase: LI62_21675, LI62_24065.
  (Gal)1 (GlcNAc)2 (S)1 <=> (Gal)1 (GlcNAc)1 (S)1. G13074 + H2O <=> G01391 + N-Acetyl-D-glucosamine (R07809, EC 3.2.1.52). Catalysed by hexosaminidase: LI62_02970.
  (Gal)1 (GlcNAc)2 (S)2 <=> (Gal)1 (GlcNAc)1 (S)1. G13073 + H2O <=> G01391 + N-Acetyl-D-glucosamine 6-sulfate (R07810, EC 3.2.1.52). Catalysed by hexosaminidase: LI62_02970.
  7,8-Dihydroneopterin 3'-triphosphate <=> 6-Pyruvoyltetrahydropterin. 7,8-Dihydroneopterin 3'-triphosphate <=> 6-Pyruvoyltetrahydropterin + Triphosphate (R04286, EC 4.2.3.12). Catalysed by 6-pyruvoyltetrahydropterin/6-carboxytetrahydropterin synthase: LI62_19355.
  N-Acetyl-D-mannosamine <=> N-Acetyl-D-mannosamine 6-phosphate. ATP + N-Acetyl-D-mannosamine <=> ADP + N-Acetyl-D-mannosamine 6-phosphate (R02705, EC 2.7.1.60). Catalysed by N-acylmannosamine kinase: LI62_22170.
  Ammonia <=> L-Glutamine. ATP + L-Glutamate + Ammonia <=> ADP + Orthophosphate + L-Glutamine (R00253, EC 6.3.1.2). Catalysed by glutamine synthetase: glnA (LI62_24635).
  (2R)-3-Sulfolactate <=> 3-Sulfopyruvate. (2R)-3-Sulfolactate + NAD+ <=> 3-Sulfopyruvate + NADH + H+ (R07136, EC 1.1.1.37). Catalysed by malate dehydrogenase: LI62_22230.
  L-Aspartate 4-semialdehyde <=> L-2,4-Diaminobutanoate. L-Glutamate + L-Aspartate 4-semialdehyde <=> 2-Oxoglutarate + L-2,4-Diaminobutanoate (R06977, EC 2.6.1.76). Catalysed by diaminobutyrate-2-oxoglutarate transaminase: LI62_16250.
  O-Phospho-L-homoserine <=> L-Threonine. O-Phospho-L-homoserine + H2O <=> L-Threonine + Orthophosphate (R01466, EC 4.2.3.1). Catalysed by threonine synthase: LI62_03805.
  Reduced FMN <=> FMN. Reduced FMN + NAD+ <=> FMN + NADH + H+ (R05705, EC 1.5.1.36, 1.5.1.41). Catalysed by flavin reductase (NADH): hpaC (LI62_03485); NAD(P)H-flavin reductase: fre (LI62_01495).
  1-Dephospho-KDO2-lipid A <=> 1-PEtN-KDO2-lipid A. Phosphatidylethanolamine + 1-Dephospho-KDO2-lipid A <=> Diacylglycerol + 1-PEtN-KDO2-lipid A (R12202, EC 2.7.8.43). Catalysed by lipid A ethanolaminephosphotransferase: LI62_012865, LI62_10345.
  L-Serine <=> Pyruvate. L-Serine <=> Pyruvate + Ammonia (R00220, EC 4.3.1.17, 4.3.1.19). Catalysed by L-serine dehydratase: LI62_14755, LI62_19485; threonine dehydratase: LI62_21675, LI62_24065.
  8-Amino-7-(carboxyamino)nonanoate <=> Dethiobiotin. 8-Amino-7-(carboxyamino)nonanoate + ATP <=> Dethiobiotin + ADP + Orthophosphate (R12934, EC 6.3.3.3). Catalysed by dethiobiotin synthetase: bioD, LI62_10755.
  Decaprenol phosphate + UDP-N-acetyl-D-glucosamine <=> GlcNAc-pyrophosphoryldecaprenol. UDP-N-acetyl-D-glucosamine + Decaprenol phosphate <=> UMP + GlcNAc-pyrophosphoryldecaprenol (R12075, EC 2.7.8.35). Catalysed by UDP-GlcNAc:undecaprenyl-phosphate/decaprenyl-phosphate GlcNAc-1-phosphate transferase: LI62_01240.
  S-Adenosyl-L-methionine <=> S-Adenosyl-L-homocysteine. S-Adenosyl-L-methionine + DNA cytosine <=> S-Adenosyl-L-homocysteine + 5-Methylcytosine in DNA (R04858, EC 2.1.1.37). Catalysed by DNA (cytosine-5)-methyltransferase 1: LI62_012915, LI62_15520, LI62_20380.
  1D-myo-Inositol 3-phosphate <=> myo-Inositol. 1D-myo-Inositol 3-phosphate + H2O <=> myo-Inositol + Orthophosphate (R01187, EC 3.1.3.25). Catalysed by myo-inositol-1(or 4)-monophosphatase: LI62_18075.
  Glycerone <=> Glycerone phosphate. ATP + Glycerone <=> ADP + Glycerone phosphate (R01011, EC 2.7.1.29). Catalysed by glycerone kinase: LI62_22130.
  6-Phospho-D-gluconate <=> 2-Dehydro-3-deoxy-6-phospho-D-gluconate. 6-Phospho-D-gluconate <=> 2-Dehydro-3-deoxy-6-phospho-D-gluconate + H2O (R02036, EC 4.2.1.12). Catalysed by phosphogluconate dehydratase: LI62_14945.
  (S)-Malate <=> Pyruvate + CO2. (S)-Malate + NADP+ <=> Pyruvate + CO2 + NADPH + H+ (R00216, EC 1.1.1.40). Catalysed by malate dehydrogenase (oxaloacetate-decarboxylating)(NADP+): LI62_17375.
  sn-Glycerol 3-phosphate <=> 1-Acyl-sn-glycerol 3-phosphate. sn-Glycerol 3-phosphate + Acyl-CoA <=> 1-Acyl-sn-glycerol 3-phosphate + CoA (R00851, EC 2.3.1.15). Catalysed by glycerol-3-phosphate O-acyltransferase: LI62_01930.
  1-Acyl-sn-glycerol 3-phosphate <=> Phosphatidate. Phosphatidate + CoA <=> 1-Acyl-sn-glycerol 3-phosphate + Acyl-CoA (R02241, EC 2.3.1.51). Catalysed by 1-acyl-sn-glycerol-3-phosphate acyltransferase: LI62_21140.
  (S)-1-Pyrroline-5-carboxylate <=> L-Proline. L-Proline + NAD+ <=> (S)-1-Pyrroline-5-carboxylate + NADH + H+ (R01248, EC 1.5.1.2). Catalysed by pyrroline-5-carboxylate reductase: LI62_05110.
  1,6-Anhydro-N-acetyl-beta-muramate <=> N-Acetylmuramic acid 6-phosphate. ATP + 1,6-Anhydro-N-acetyl-beta-muramate + H2O <=> ADP + N-Acetylmuramic acid 6-phosphate (R12755, EC 2.7.1.170). Catalysed by anhydro-N-acetylmuramic acid kinase: anmK (LI62_10395).
  Prephenate <=> L-Arogenate. Oxaloacetate + L-Arogenate <=> L-Aspartate + Prephenate (R01731, EC 2.6.1.57). Catalysed by aromatic-amino-acid transaminase: LI62_01995.
  Pectin <=> Pectate. Pectin + n H2O <=> n Methanol + Pectate (R02362, EC 3.1.1.11). Catalysed by pectinesterase: LI62_07360.
  L-Ornithine <=> D-Ornithine (R00672, EC 5.1.1.10). Catalysed by amino-acid racemase: LI62_19685.
  L-Arogenate <=> L-Phenylalanine. L-Arogenate <=> L-Phenylalanine + H2O + CO2 (R00691, EC 4.2.1.51). Catalysed by chorismate mutase / prephenate dehydratase: pheA.
  N-Acetyl-D-glucosamine <=> N-Acetyl-D-glucosamine 6-phosphate. ATP + N-Acetyl-D-glucosamine <=> ADP + N-Acetyl-D-glucosamine 6-phosphate (R01201, EC 2.7.1.59). Catalysed by N-acetylglucosamine kinase: LI62_09185.
  L-Ornithine <=> Putrescine. L-Ornithine <=> Putrescine + CO2 (R00670, EC 4.1.1.17). Catalysed by ornithine decarboxylase: LI62_07060, LI62_20340.
  Nitrate <=> Nitrite. Nitrate + Hydroquinone <=> Nitrite + Quinone + H2O (R09497, EC 1.7.5.1). Catalysed by nitrate reductase / nitrite oxidoreductase, alpha subunit: narZ; nitrate reductase / nitrite oxidoreductase, beta subunit: narH; nitrate reductase gamma subunit: narI.
  UDP-glucuronate <=> UDP-D-galacturonate (R01385, EC 5.1.3.6). Catalysed by UDP-glucuronate 4-epimerase: LI62_15805.
  Hexadecanoic acid <=> Palmitoyl-CoA. ATP + Hexadecanoic acid + CoA <=> AMP + Palmitoyl-CoA + Diphosphate (R01280, EC 6.2.1.3). Catalysed by long-chain-fatty-acid---CoA ligase: LI62_14715.
  Ubiquinone + NADH + H+ => Ubiquinol + NAD+. Ubiquinone + NADH + H+ + 4 H+ <=> Ubiquinol + NAD+ + 4 H+ (R11945, EC 7.1.1.2). Catalysed by NADH-quinone oxidoreductase subunit A: LI62_16855; NADH-quinone oxidoreductase subunit B: LI62_16850; NADH-quinone oxidoreductase subunit E: LI62_16840; NADH-quinone oxidoreductase subunit F: LI62_16835; NADH-quinone oxidoreductase subunit G: LI62_16830; NADH-quinone oxidoreductase subunit H: LI62_16825; NADH-quinone oxidoreductase subunit I: LI62_16820; NADH-quinone oxidoreductase subunit J: LI62_16815; NADH-quinone oxidoreductase subunit K: LI62_16810; NADH-quinone oxidoreductase subunit L: LI62_16805; NADH-quinone oxidoreductase subunit M: LI62_16800; NADH-quinone oxidoreductase subunit N: LI62_16795; NADH-quinone oxidoreductase subunit C/D: LI62_16845.
  D-Ribose 5-phosphate <=> 5-Phospho-alpha-D-ribose 1-diphosphate. ATP + D-Ribose 5-phosphate <=> AMP + 5-Phospho-alpha-D-ribose 1-diphosphate (R01049, EC 2.7.6.1). Catalysed by ribose-phosphate pyrophosphokinase: LI62_14400.
  2-Oxoadipate <=> Glutaryl-CoA. 2-Oxoadipate + CoA + NAD+ <=> Glutaryl-CoA + CO2 + NADH + H+ (R01933, EC 1.2.1.-). Catalysed by dihydrolipoyl dehydrogenase: LI62_04310; 2-oxoglutarate dehydrogenase E2 component (dihydrolipoamide succinyltransferase): LI62_07160.
  Malonyl-[acyl-carrier protein] + Hexadecanoyl-[acp] <=> 3-Oxostearoyl-[acp]. Hexadecanoyl-[acp] + Malonyl-[acyl-carrier protein] <=> 3-Oxostearoyl-[acp] + Acyl-carrier protein + CO2 (R07762, EC 2.3.1.179, 2.3.1.41). Catalysed by 3-oxoacyl-[acyl-carrier-protein] synthase I: LI62_17055, LI62_23365; 3-oxoacyl-[acyl-carrier-protein] synthase II: LI62_09065, LI62_23380.
  3-Oxostearoyl-[acp] <=> (3R)-3-Hydroxyoctadecanoyl-[acyl-carrier protein]. 3-Oxostearoyl-[acp] + NADPH + H+ <=> (3R)-3-Hydroxyoctadecanoyl-[acyl-carrier protein] + NADP+ (R07763, EC 1.1.1.100). Catalysed by 3-oxoacyl-[acyl-carrier protein] reductase: fabG.
  (3R)-3-Hydroxyoctadecanoyl-[acyl-carrier protein] <=> (2E)-Octadecenoyl-[acp]. (3R)-3-Hydroxyoctadecanoyl-[acyl-carrier protein] <=> (2E)-Octadecenoyl-[acp] + H2O (R07764, EC 2.3.1.-, 4.2.1.-). Catalysed by 3-hydroxyacyl-[acyl-carrier-protein] dehydratase: LI62_04640.
  (2E)-Octadecenoyl-[acp] <=> Octadecanoyl-[acyl-carrier protein]. (2E)-Octadecenoyl-[acp] + NADH + H+ <=> Octadecanoyl-[acyl-carrier protein] + NAD+ (R07765, EC 1.3.1.9). Catalysed by enoyl-[acyl-carrier protein] reductase I: LI62_13945.
  Octanoic acid <=> [Lipoyl-carrier protein E2]-N6-octanoyl-L-lysine. ATP + Octanoic acid + Lipoyl-carrier protein E2 <=> [Lipoyl-carrier protein E2]-N6-octanoyl-L-lysine + AMP + Diphosphate (R12429, EC 6.3.1.20). Catalysed by lipoate---protein ligase: lplA (LI62_03715).
  Retinol <=> Retinal. Retinol + NAD+ <=> Retinal + NADH + H+ (R02124, EC 1.1.1.1). Catalysed by alcohol dehydrogenase: LI62_24455; S-(hydroxymethyl)glutathione dehydrogenase / alcohol dehydrogenase: LI62_11320, LI62_21010; alcohol dehydrogenase, propanol-preferring: adhP (LI62_13280).

This pathway is Metabolic pathways - Enterobacter hormaechei subsp. steigerwaltii.
KEGG pathway ecly01100
